SRR9219929.asm1 (Gibbons-Lab/2021_microbiome_course_data): Vitamins and Cofactor Biosynthesis
Organism: an organism or community that the file does not name
7 reactions and 4 genes.
The model file names no subsystems; reactions are grouped by the subsystem or pathway that their identifiers have in BiGG, VMH, KEGG or MetaCyc, so a group may be only a fragment of its pathway.

- Adenosyl-cobyric acid + 1-Aminopropan-2-ol + ATP -> Adenosyl cobinamide + ADP + H+ + Phosphate in the cytosol. Adenosylcobinamide-phosphate synthase (EC 6.3.1.10), encoded by k141_229_9.
- Adenosyl-cobyric acid + D-1-Aminopropan-2-ol O-phosphate + ATP -> Adenosyl cobinamide phosphate + ADP + H+ + Phosphate in the cytosol. Adenosylcobinamide-phosphate synthase (EC 6.3.1.10), encoded by k141_229_9.
- 4-Amino-5-hydroxymethyl-2-methylpyrimidine + CTP -> 4-Amino-2-methyl-5-phosphomethylpyrimidine + CDP + H+ in the cytosol. Hydroxymethylpyrimidine kinase (CTP), encoded by k141_80_20.
- 4-Amino-5-hydroxymethyl-2-methylpyrimidine + UTP -> 4-Amino-2-methyl-5-phosphomethylpyrimidine + H+ + UDP in the cytosol. Hydroxymethylpyrimidine kinase (UTP), encoded by k141_80_20.
- 4-Amino-5-hydroxymethyl-2-methylpyrimidine + GTP -> 4-Amino-2-methyl-5-phosphomethylpyrimidine + GDP + H+ in the cytosol. Hydroxymethylpyrimidine kinase (GTP), encoded by k141_80_20.
- Flavin adenine dinucleotide reduced + H+ + 5,10-Methylenetetrahydrofolate -> 5-Methyltetrahydrofolate + Flavin adenine dinucleotide oxidized in the cytosol. 5,10-methylenetetrahydrofolate reductase (FADH2) (EC 1.7.99.5), encoded by k141_184_24.
- D-4'-Phosphopantothenate + CTP + L-Cysteine -> N-((R)-4-Phosphopantothenoyl)-L-cysteine + CDP + H+ + Phosphate in the cytosol. Phosphopantothenate-cysteine ligase (EC 6.3.2.5), encoded by k141_229_19.